571.376 (emmamglass/ProbioticsAndWomensHealth): Butanoate metabolism
Organism: Klebsiella oxytoca
9 reactions and 10 genes.
The model file names no subsystems; reactions are grouped by the subsystem or pathway that their identifiers have in BiGG, VMH, KEGG or MetaCyc, so a group may be only a fragment of its pathway.
Gene identifiers with a prefix, such as koe:A225_3354, appear to be sequence matches in KEGG and can belong to other species.

1. (S,S)-Butane-2,3-diol:NAD+ oxidoreductase (rxn01686_c), EC 1.1.1.76
   (S,S)-2,3-Butanediol + NAD <-> NADH + H+ + ACTN  (cytosol)
   Genes: koe:A225_3354 or klw:DA718_20560

2. Acetoin:NAD+ oxidoreductase (rxn01685_c), EC 1.1.1.-, 1.1.1.304, 1.1.1.5
   ACTN + NAD <-> DTYL + NADH + H+  (cytosol)
   Genes: koe:A225_3354 or klw:DA718_20560

3. (R)-Acetoin:NAD+ oxidoreductase (rxn15373_c), EC 1.1.1.303
   (-)-acetoin + NAD <-> NADH + H+ + DTYL  (cytosol)
   Genes: koe:A225_3354 or klw:DA718_20560

4. (R,R)-Butane-2,3-diol:NAD+ oxidoreductase (rxn02112_c), EC 1.1.1.4
   BDOH + NAD <-> NADH + H+ + ACTN  (cytosol)
   Genes: koe:A225_3354 or klw:DA718_20560

5. RXN-8889 (rxn25216_c), EC 2.8.3.-
   4-Hydroxybutanoate + Acetyl-CoA <-> 4-Hydroxybutyryl-CoA + Acetate  (cytosol)
   Genes: arf:AR1Y2_2846

6. butanal dehydrogenase (rxn34627_c), EC 1.2.1.10, 1.2.1.57, 1.2.1.87
   Butanal + NAD + CoA <-> NADH + H+ + Butyryl-CoA  (cytosol)
   Genes: koc:AB185_18845 or str:Sterm_1044 or klw:DA718_25910 or kom:HR38_20970

7. Butanoyl-Coa:Phosphate Butanoyltransferase (rxn00871_c), EC 2.3.1.19
   Phosphate + Butyryl-CoA <-> Butanoylphosphate + CoA  (cytosol)
   Genes: gem:GM21_1110

8. (R)-Malate:NAD+ oxidoreductase (decarboxylating) (rxn00160_c), EC 1.1.1.83
   D-Malate + NAD <-> NADH + CO2 + Pyruvate  (cytosol)
   Genes: kox:KOX_16905

9. (S)-2-Hydroxy-2-Methyl-3-Oxobutanoate Carboxy-Lyase (rxn15383_c), EC 4.1.1.5
   H+ + (2S)-2-hydroxy-2-methyl-3-oxobutanoate -> CO2 + (-)-acetoin  (cytosol)
   Genes: kox:KOX_22365

Genes: koe:A225_3354, klw:DA718_20560, arf:AR1Y2_2846, koc:AB185_18845, str:Sterm_1044, klw:DA718_25910, kom:HR38_20970, gem:GM21_1110, kox:KOX_16905, kox:KOX_22365